One subsystem of AGORA2 Bifidobacterium longum NCC2705, a genome-scale metabolic model of Bifidobacterium longum NCC2705, version 2.01: 12 reactions and 10 genes.

- Maltose + maltotriose → D-glucose + Maltotetraose in the cytosol. Amylomaltase (maltotriose) (EC 2.4.1.25), encoded by 206672.9.peg.1267 or 206672.9.peg.1627.
- H2O + alpha-Methyl-D-glucoside ⇌ D-glucose + methanol in the cytosol. beta-glucosidase (methyl-alpha-D-glucoside) (EC 3.2.1.21), encoded by 206672.9.peg.1817 and 206672.9.peg.1818.
- H2O + beta-Methylglucoside ⇌ D-glucose + methanol in the cytosol. beta-glucosidase (EC 3.2.1.21), encoded by 206672.9.peg.1817 and 206672.9.peg.1818.
- Maltose + Maltotetraose → D-glucose + maltopentaose in the cytosol. Amylomaltase (maltotetraose) (EC 2.4.1.25), encoded by 206672.9.peg.1267 or 206672.9.peg.1627.
- Maltose + maltopentaose → D-glucose + Maltohexaose in the cytosol. Amylomaltase (maltopentaose) (EC 2.4.1.25), encoded by 206672.9.peg.1267 or 206672.9.peg.1627.
- Maltose + Maltohexaose → D-glucose + maltoheptaose in the cytosol. Amylomaltase (maltohexaose) (EC 2.4.1.25), encoded by 206672.9.peg.1267 or 206672.9.peg.1627.
- cellobiose + H2O → 2 D-glucose in the cytosol. 1,4-beta-D-Glucan glucohydrolase (EC 3.2.1.21), encoded by 206672.9.peg.1817 and 206672.9.peg.1818.
- Dextrin + 5 H2O → 6 D-glucose in the cytosol. Maltodextrin glucosidase (dextrin) (EC 3.2.1.20), no gene assigned.
- H2O + Sucrose 6-phosphate → D-Fructose + D-Glucose 6-phosphate in the cytosol. beta-fructofuranosidase (EC 3.2.1.26), encoded by 206672.9.peg.112.
- Glycogen + H+ + phosphate ⇌ D-Glucose 1-phosphate + glycogen(n-1) in the cytosol. Glycogen phosphorylase (EC 2.4.1.1), encoded by 206672.9.peg.1336.
- H2O + Isomaltose, Brachiose → 2 D-glucose in the cytosol. Isomaltose 6-alpha-D-glucanohydrolase (EC 3.2.1.10), no gene assigned.
- H2O + Maltose → 2 D-glucose in the cytosol. Alpha-Glucosidase (EC 3.2.1.20), encoded by (206672.9.peg.1261 and 206672.9.peg.1262) or 206672.9.peg.1269 or 206672.9.peg.191.

Subsystem: Starch and sucrose metabolism